Heme synthesis in Enterococcus faecalis DAPTO 512
Subsystem of AGORA2 Enterococcus faecalis DAPTO 512, a genome-scale metabolic model of Enterococcus faecalis DAPTO 512, version 2.01. It holds 7 reactions and 1 gene.

- Fe2+ + Protoporphyrin -> 2 proton + Protoheme in the cytosol. Ferrochelatase, Cytosol, no gene assigned.
- L-Glutamate 1-semialdehyde <-> 5-Amino-4-oxopentanoate in the cytosol. glutamate-1-semialdehyde aminotransferase (EC 5.4.3.8), no gene assigned.
- 2 5-Amino-4-oxopentanoate -> 2 Water + proton + Porphobilinogen in the cytosol. Porphobilinogen Synthase (EC 4.2.1.24), no gene assigned.
- Water + 4 Porphobilinogen -> Hydroxymethylbilane + 4 Ammonium in the cytosol. Hydroxymethylbilane Synthase (EC 2.5.1.61, 4.3.1.8), no gene assigned.
- Hydroxymethylbilane -> Water + Uroporphyrinogen III in the cytosol. Uroporphyrinogen-Iii Synthase (EC 4.2.1.75), no gene assigned.
- 4 proton + Uroporphyrinogen III -> 4 Carbon dioxide + Coproporphyrinogen III in the cytosol. Uroporphyrinogen Decarboxylase (Uroporphyrinogen Iii) (EC 4.1.1.37), no gene assigned.
- Coproporphyrinogen III + 2 proton + O2 -> 2 Carbon dioxide + 2 Water + Protoporphyrinogen IX in the cytosol. Coproporphyrinogen Oxidase (O2 Required) (EC 1.3.3.3), encoded by HMPREF9492_RS11400.